MLST in Desulfovibrio desulfuricans
Subsystem of Desulfovibrio desulfuricans G20 SEED model (ModelSEED/ProjectNotebooks), a genome-scale metabolic model of Desulfovibrio desulfuricans. It holds 4 reactions and 4 genes.

1. Acetyl-CoA:orthophosphate acetyltransferase (rxn00173), EC 2.3.1.8
   Phosphate + Acetyl-CoA + H+ <=> CoA + Acetylphosphate  (cytosol)
   Genes: peg.3005

2. ATP:(d)GMP phosphotransferase (rxn01509), EC 2.7.4.8
   ATP + dGMP <=> ADP + dGDP  (cytosol)
   Genes: peg.3072 or peg.3381

3. ATP:(d)GMP phosphotransferase (rxn00239), EC 2.7.4.8
   ATP + GMP <=> ADP + GDP  (cytosol)
   Genes: peg.3072 or peg.3381

4. D-Glyceraldehyde-3-phosphate ketol-isomerase (rxn00747), EC 5.3.1.1
   Glyceraldehyde3-phosphate <=> Glycerone-phosphate  (cytosol)
   Genes: peg.1631

Genes: peg.3005, peg.3072, peg.3381, peg.1631